Organism: Homo sapiens
Category: Metabolite Pathway / Metabolic

Reactions:
1. NADH + Dihydroxyacetone phosphate + Hydrogen Ion => NAD + Glycerol 3-phosphate; catalyst: Glycerol-3-phosphate dehydrogenase [NAD(+)], cytoplasmic (GPD1)
2. Stearoyl-CoA + Glycerol 3-phosphate => Coenzyme A + LPA(18:0/0:0); catalyst: Glycerol-3-phosphate acyltransferase 1, mitochondrial (GPAM)
3. LPA(18:0/0:0) + Eicosatetraenoyl-CoA => Coenzyme A + PA(18:0/20:4(8Z,11Z,14Z,17Z)); catalyst: 1-acyl-sn-glycerol-3-phosphate acyltransferase alpha (AGPAT1)
4. Water + PA(18:0/20:4(8Z,11Z,14Z,17Z)) => DG(18:0/20:4(8Z,11Z,14Z,17Z)/0:0) + Phosphate; catalyst: Phosphatidate phosphatase LPIN1 (LPIN1)
5. DG(18:0/20:4(8Z,11Z,14Z,17Z)/0:0) + Myristoleoyl-CoA => Coenzyme A + TG(18:0/20:4(8Z,11Z,14Z,17Z)/14:1(9Z)); catalyst: Diacylglycerol O-acyltransferase 1 (DGAT1)

Linked pathways:
Glycolysis via Dihydroxyacetone phosphate

Proteins:
Glycerol-3-phosphate acyltransferase 1, mitochondrial (GPAM, Q9HCL2); Glycerol-3-phosphate dehydrogenase [NAD(+)], cytoplasmic (GPD1, P21695); 1-acyl-sn-glycerol-3-phosphate acyltransferase alpha (AGPAT1, Q99943); Diacylglycerol O-acyltransferase 1 (DGAT1, O75907); Phosphatidate phosphatase LPIN1 (LPIN1, Q14693)

Metabolites:
Coenzyme A; DG(18:0/20:4(8Z,11Z,14Z,17Z)/0:0); Dihydroxyacetone phosphate; Eicosatetraenoyl-CoA; Glycerol 3-phosphate; Hydrogen Ion; LPA(18:0/0:0); Myristoleoyl-CoA; NAD; NADH; PA(18:0/20:4(8Z,11Z,14Z,17Z)); Phosphate; Stearoyl-CoA; TG(18:0/20:4(8Z,11Z,14Z,17Z)/14:1(9Z)); Water

Description:
A triglyceride (TG, triacylglycerol, TAG, or triacylglyceride) is an ester derived from glycerol and three fatty acids. Triglycerides are the main constituents of body fat in humans and other animals, as well as vegetable fat. They are also present in the blood to enable the bidirectional transference of adipose fat and blood glucose from the liver, and are a major component of human skin oils. (Wikipedia) De novo biosynthesis of triglycerides is also known as the phosphatidic acid pathway, and it is mainly associated with the liver and adipose tissue. All membrane-localized enzymes are coloured dark green in the image. First, dihydroxyacetone phosphate (or glycerone phosphate) from glycolysis is used by the cytosolic enzyme glycerol-3-phosphate dehydrogenase [NAD(+)] to synthesize sn-glycerol 3-phosphate. Second, the mitochondrial outer membrane enzyme glycerol-3-phosphate acyltransferase esterifies an acyl-group to the sn-1 position of sn-glycerol 3-phosphate to form 1-acyl-sn-glycerol 3-phosphate (lysophosphatidic acid or LPA). The next three steps are localized to the endoplasmic reticulum membrane. The enzyme 1-acyl-sn-glycerol-3-phosphate acyltransferase converts LPA into phosphatidic acid (1,2-diacyl-sn-glycerol 3-phosphate) by esterifying an acyl-group to the sn-2 position of the glycerol backbone. Next, magnesium-dependent phosphatidate phosphatase catalyzes the conversion of phosphatidic acid into diacylglycerol. Last, the enzyme diacylglycerol O-acyltransferase synthesizes triacylglycerol from diacylglycerol and a fatty acyl-CoA.

References:
PMID 18238778, PMID 21873652, PMID 16214399, PMID 8944226, PMID 24549054, PMID 7772607, PMID 14702039, PMID 17974005

Pathway: De Novo Triacylglycerol Biosynthesis TG(18:0/20:4(8Z,11Z,14Z,17Z)/14:1(9Z)) (SMP0018771, PW019646)